Path2Models BMID000000141550: Pyrimidine metabolism
Organism: Carboxydothermus hydrogenoformans (strain Z-2901 / DSM 6008)
70 reactions and 69 genes.
The model assigns no subsystems; reactions are grouped by the KEGG pathway of their KEGG reaction, so a group may be only a fragment of its pathway. Arrows are two-way because the pipeline did not curate directions.

1. ATP:UMP phosphotransferase (MNXR56029_i), EC 2.7.4.14, 2.7.4.22, 2.7.4.25, 2.7.4.4
   UDP + ADP ⇌ ATP + UMP(2-)  (intracellular)
   Genes: CHY_1785 or CHY_1927 or MetaCyc_GJCN_1784_MONOMER or MetaCyc_GJCN_1926_MONOMER

2. UMP:diphosphate phospho-alpha-D-ribosyltransferase (MNXR56037_i), EC 2.4.2.9
   uracil + 5-phosphoribosyl diphosphate ⇌ diphosphate(3-) + UMP(2-)  (intracellular)
   Genes: CHY_1503 or MetaCyc_GJCN_1502_MONOMER

3. Orotidine-5'-phosphate:diphosphate phospho-alpha-D-ribosyl-transferase (MNXR55810_i), EC 2.4.2.10
   orotate + 5-phosphoribosyl diphosphate ⇌ diphosphate(3-) + orotidine 5'-phosphate(3-)  (intracellular)
   Genes: CHY_1495 or MetaCyc_GJCN_1494_MONOMER

4. orotidine-5'-phosphate carboxy-lyase (UMP-forming) (MNXR3967_i), EC 4.1.1.23
   H(+) + orotidine 5'-phosphate(3-) ⇌ CO(2) + UMP(2-)  (intracellular)
   Genes: CHY_1496 or MetaCyc_GJCN_1495_MONOMER

5. N-Carbamoyl-beta-alanine amidohydrolase (MNXR5290_i), EC 3.5.1.6
   2 H(+) + H2O + N-carbamoyl-beta-alaninate ⇌ CO(2) + beta-alanine zwitterion + NH4(+)  (intracellular)

6. UTP:ammonia ligase (ADP-forming) (MNXR1317_i), EC 6.3.4.2
   2 H(+) + CTP(3-) + ADP + phosphate ⇌ UTP (3-) + NH4(+) + ATP  (intracellular)
   Genes: CHY_0125

7. Cytidine aminohydrolase (MNXR1374_i), EC 3.5.4.5
   H(+) + H2O + cytidine ⇌ NH4(+) + uridine  (intracellular)
   Genes: CHY_1553 or MetaCyc_GJCN_2680_MONOMER or MetaCyc_GJCN_1552_MONOMER

8. dCMP aminohydrolase (MNXR1461_i), EC 3.5.4.12, 3.5.4.14
   H(+) + H2O + dCMP(2-) ⇌ NH4(+) + dUMP  (intracellular)
   Genes: CHY_2556 or MetaCyc_GJCN_2680_MONOMER

9. 5,10-methylenetetrahydrofolate,NADPH:dUMP C-methyltransferase (MNXR16754_i), EC 2.1.1.148
   H(+) + (6R)-5,10-methylenetetrahydrofolate + dUMP + NADPH ⇌ dTMP + NADP(+) + (6S)-5,6,7,8-tetrahydrofolate  (intracellular)
   Genes: CHY_2336 or MetaCyc_GJCN_2335_MONOMER

10. ATP:dTMP phosphotransferase (MNXR55303_i), EC 2.7.4.12, 2.7.4.9
   dTDP + ADP ⇌ dTMP + ATP  (intracellular)
   Genes: CHY_0050 or MetaCyc_GJCN_50_MONOMER

11. Thymidylate 5'-phosphohydrolase (MNXR3878_i), EC 3.1.3.35, 3.1.3.5
   H2O + dTMP ⇌ thymidine + phosphate  (intracellular)
   Genes: CHY_0957

12. ATP:thymidine 5'-phosphotransferase (MNXR5091_i), EC 2.7.1.21
   H(+) + dTMP + ADP ⇌ ATP + thymidine  (intracellular)
   Genes: CHY_0585 or MetaCyc_GJCN_585_MONOMER

13. thymidine:phosphate deoxy-alpha-D-ribosyltransferase (MNXR5093_i), EC 2.4.2.2, 2.4.2.4
   thymidine + phosphate ⇌ thymine + 2-deoxy-alpha-D-ribose 1-phosphate(2-)  (intracellular)
   Genes: MetaCyc_GJCN_1553_MONOMER

14. deoxyuridine:orthophosphate 2-deoxy-D-ribosyltransferase (MNXR1813_i), EC 2.4.2.1, 2.4.2.2, 2.4.2.23, 2.4.2.4
   2'-deoxyuridine + phosphate ⇌ uracil + 2-deoxy-alpha-D-ribose 1-phosphate(2-)  (intracellular)
   Genes: MetaCyc_GJCN_1553_MONOMER

15. uracil hydro-lyase (adding D-ribose 5-phosphate;pseudouridine-5'-phosphate-forming) (MNXR56054_i), EC 3.2.-.-, 4.2.1.70
   H2O + pseudouridine 5'-phosphate(2-) ⇌ uracil + D-ribose 5-phosphate  (intracellular)
   Genes: CHY_0077

16. Uridine:phosphate alpha-D-ribosyltransferase (MNXR4548_i), EC 2.4.2.2, 2.4.2.3
   uridine + phosphate ⇌ uracil + alpha-D-ribose 1-phosphate(2-)  (intracellular)
   Genes: MetaCyc_GJCN_1553_MONOMER

17. Cytidine:orthophosphate alpha-D-ribosyltransferase (MNXR4547_i), EC 2.4.2.2
   cytidine + phosphate ⇌ alpha-D-ribose 1-phosphate(2-) + cytosine  (intracellular)
   Genes: CHY_1554

18. Cytidine ribohydrolase (MNXR57736_i), EC 3.2.2.1, 3.2.2.3, 3.2.2.8
   H2O + cytidine ⇌ beta-D-ribose + cytosine  (intracellular)
   Genes: CHY_1554

19. Cytosine aminohydrolase (MNXR1306_i), EC 3.5.4.1
   H(+) + H2O + cytosine ⇌ NH4(+) + uracil  (intracellular)

20. Deoxycytidine aminohydrolase (MNXR1478_i), EC 3.5.4.14, 3.5.4.5
   H(+) + H2O + 2'-deoxycytidine ⇌ NH4(+) + 2'-deoxyuridine  (intracellular)
   Genes: CHY_1553

21. ATP:deoxyuridine 5'-phosphotransferase (MNXR1812_i), EC 2.7.1.21, 2.7.1.76
   H(+) + dUMP + ADP ⇌ ATP + 2'-deoxyuridine  (intracellular)
   Genes: CHY_0585 or MetaCyc_GJCN_585_MONOMER

22. dCTP aminohydrolase (MNXR1475_i), EC 3.5.4.13, 3.5.4.14
   H(+) + H2O + dCTP(3-) ⇌ NH4(+) + dUTP(3-)  (intracellular)
   Genes: MetaCyc_GJCN_301_MONOMER

23. 2'-Deoxyuridine 5'-triphosphate:oxydized-thioredoxin 2'-oxidoreductase (MNXR4651_i), EC 1.17.4.2
   thioredoxin disulfide + H2O + dUTP(3-) ⇌ UTP (3-) + thioredoxin  (intracellular)
   Genes: CHY_2051

24. 2'-Deoxyuridine 5'-diphosphate:oxidized-thioredoxin 2'-oxidoreductase (MNXR55892_i), EC 1.17.4.1
   thioredoxin + UDP ⇌ thioredoxin disulfide + H2O + dUDP  (intracellular)
   Genes: CHY_0676 or MetaCyc_GJCN_676_MONOMER

25. ATP:dUDP phosphotransferase (MNXR55763_i), EC 2.7.4.6
   H(+) + ATP + dUDP ⇌ dUTP(3-) + ADP  (intracellular)
   Genes: CHY_0215

26. dUTP nucleotidohydrolase (MNXR1816_i), EC 3.6.1.19, 3.6.1.23
   H2O + dUTP(3-) ⇌ H(+) + diphosphate(3-) + dUMP  (intracellular)
   Genes: CHY_0300 or CHY_0315 or MetaCyc_GJCN_301_MONOMER

27. ATP:dUMP phosphotransferase (MNXR56041_i), EC 2.7.4.14, 2.7.4.22, 2.7.4.25, 2.7.4.4, 2.7.4.9, 2.7.4.-
   dUDP + ADP ⇌ dUMP + ATP  (intracellular)
   Genes: CHY_0050

28. 5,10-Methylenetetrahydrofolate:dUMP C-methyltransferase (MNXR5095_i), EC 2.1.1.45
   (6R)-5,10-methylenetetrahydrofolate + dUMP ⇌ dTMP + dihydrofolate(2-)  (intracellular)

29. UTP:RNA uridylyltransferase (MNXR59158_i), EC 2.7.7.48, 2.7.7.52, 2.7.7.6
   diphosphate(3-) + A 3'-phosphopolynucleotide ⇌ UTP (3-) + A 3'-phosphopolynucleotide  (intracellular)
   Genes: CHY_1487 or CHY_2281 or CHY_2317 or CHY_2318

30. polyribonucleotide:phosphate uridylyltransferase (MNXR59153_i), EC 2.7.7.8
   UDP + A 3'-phosphopolynucleotide ⇌ A 3'-phosphopolynucleotide + phosphate  (intracellular)
   Genes: CHY_1758

31. CTP:RNA cytidylyltransferase (DNA-directed) (MNXR59157_i), EC 2.7.7.48, 2.7.7.6
   A 3'-phosphopolynucleotide + CTP(3-) ⇌ diphosphate(3-) + A 3'-phosphopolynucleotide  (intracellular)
   Genes: CHY_1487 or CHY_2281 or CHY_2317 or CHY_2318

32. polyribonucleotide:phosphate cytidylyltransferase (MNXR59155_i), EC 2.7.7.8
   CDP + A 3'-phosphopolynucleotide ⇌ A 3'-phosphopolynucleotide + phosphate  (intracellular)
   Genes: CHY_1758

33. Deoxycytidine triphosphate:DNA deoxynucleotidyltransferase (DNA-directed) (MNXR14584_i), EC 2.7.7.7
   diphosphate(3-) + DNA ⇌ dCTP(3-) + DNA  (intracellular)
   Genes: CHY_0051 or CHY_0405 or CHY_0959 or CHY_1137 or CHY_1650 or CHY_1772 or CHY_2036 or CHY_2675 or CHY_2709

34. 2'-Deoxyuridine 5'-triphosphate:oxydized-thioredoxin 2'-oxidoreductase (MNXR4649_i), EC 1.17.4.2
   thioredoxin + CTP(3-) ⇌ thioredoxin disulfide + H2O + dCTP(3-)  (intracellular)
   Genes: CHY_2051

35. ATP:dCDP phosphotransferase (MNXR55764_i), EC 2.7.4.6
   H(+) + ATP + dCDP ⇌ dCTP(3-) + ADP  (intracellular)
   Genes: CHY_0215 or MetaCyc_GJCN_216_MONOMER

36. NADPH:oxidized-thioredoxin oxidoreductase (MNXR5117_i), EC 1.6.4.5, 1.8.1.9
   H(+) + thioredoxin disulfide + NADPH ⇌ thioredoxin + NADP(+)  (intracellular)
   Genes: CHY_0560 or CHY_0906 or CHY_2389 or MetaCyc_GJCN_561_MONOMER or MetaCyc_GJCN_906_MONOMER or MetaCyc_GJCN_2388_MONOMER

37. 5,6-Dihydrouracil:NADP+ oxidoreductase (MNXR1810_i), EC 1.3.1.1, 1.3.1.2
   H(+) + uracil + NADPH ⇌ NADP(+) + 5,6-dihydrouracil  (intracellular)

38. 5,6-Dihydrouracil amidohydrolase (MNXR1580_i), EC 3.5.2.2
   H2O + 5,6-dihydrouracil ⇌ H(+) + N-carbamoyl-beta-alaninate  (intracellular)
   Genes: MetaCyc_GJCN_263_MONOMER or MetaCyc_GJCN_1336_MONOMER

39. 5,6-Dihydrothymine:NADP+ oxidoreductase (MNXR1811_i), EC 1.3.1.2
   H(+) + thymine + NADPH ⇌ NADP(+) + 5,6-dihydrothymine  (intracellular)

40. 5,6-Dihydrothymine amidohydrolase (MNXR55230_i), EC 3.5.2.2
   H2O + 5,6-dihydrothymine ⇌ H(+) + 3-ureido-isobutyrate  (intracellular)
   Genes: MetaCyc_GJCN_263_MONOMER or MetaCyc_GJCN_1336_MONOMER

41. 2'-Deoxycytidine diphosphate:oxidized-thioredoxin 2'-oxidoreductase (MNXR55890_i), EC 1.17.4.1
   thioredoxin + CDP ⇌ thioredoxin disulfide + H2O + dCDP  (intracellular)
   Genes: CHY_0676

42. ATP:dCMP phosphotransferase (MNXR55188_i), EC 2.7.4.14, 2.7.4.25, 2.7.4.-
   dCDP + ADP ⇌ dCMP(2-) + ATP  (intracellular)
   Genes: CHY_1927 or MetaCyc_GJCN_1926_MONOMER

43. 2'-Deoxycytidine 5'-monophosphate phosphohydrolase (MNXR3876_i), EC 3.1.3.-, 3.1.3.5
   H2O + dCMP(2-) ⇌ 2'-deoxycytidine + phosphate  (intracellular)
   Genes: CHY_0957

44. dCDP nucleotidohydrolase (MNXR55753_i), EC 3.6.1.12, 3.6.1.15, 3.6.1.19, 3.6.1.6, 3.6.1.9
   H2O + dCDP ⇌ H(+) + dCMP(2-) + phosphate  (intracellular)
   Genes: CHY_1927

45. deoxythymidine triphosphate:DNA deoxynucleotidyltransferase (DNA-directed) (MNXR14585_i), EC 2.7.7.7
   diphosphate(3-) + DNA ⇌ dTTP(3-) + DNA  (intracellular)
   Genes: CHY_0051 or CHY_0405 or CHY_0959 or CHY_1137 or CHY_1650 or CHY_1772 or CHY_2036 or CHY_2675 or CHY_2709

46. ATP:dTDP phosphotransferase (MNXR55761_i), EC 2.7.4.6
   H(+) + dTDP + ATP ⇌ dTTP(3-) + ADP  (intracellular)
   Genes: CHY_0215 or MetaCyc_GJCN_216_MONOMER

47. Uridine triphosphate pyrophosphohydrolase (MNXR3903_i), EC 3.1.3.31, 3.1.4.1, 3.6.1.19, 3.6.1.23, 3.6.1.8, 3.6.1.9
   H(+) + diphosphate(3-) + UMP(2-) ⇌ UTP (3-) + H2O  (intracellular)
   Genes: CHY_0315

48. ATP:UDP phosphotransferase (MNXR55759_i), EC 2.7.4.6
   H(+) + UDP + ATP ⇌ UTP (3-) + ADP  (intracellular)
   Genes: CHY_0215 or MetaCyc_GJCN_216_MONOMER

49. UTP:L-glutamine amido-ligase (ADP-forming) (MNXR32700_i), EC 6.3.4.2
   2 H(+) + CTP(3-) + ADP + L-glutamate + phosphate ⇌ UTP (3-) + H2O + ATP + L-glutamine zwitterion  (intracellular)
   Genes: CHY_0125 or MetaCyc_GJCN_125_MONOMER

50. hydrogen-carbonate:L-glutamine amido-ligase (ADP-forming, carbamate-phosphorylating) (MNXR33037_i), EC 6.3.5.5
   H2O + 2 ATP + L-glutamine zwitterion + bicarbonate ⇌ 2 H(+) + carbamoyl phosphate(2-) + 2 ADP + L-glutamate + phosphate  (intracellular)
   Genes: CHY_1499 or CHY_1500 or MetaCyc_GJCN_1498_MONOMER or MetaCyc_GJCN_1499_MONOMER

51. carbamoyl-phosphate:L-aspartate carbamoyltransferase (MNXR856_i), EC 2.1.3.2
   H(+) + N-carbamoyl-L-aspartate(2-) + phosphate ⇌ carbamoyl phosphate(2-) + L-aspartate(1-)  (intracellular)
   Genes: CHY_1502 or MetaCyc_GJCN_1501_MONOMER

52. UTP phosphohydrolase (MNXR55756_i), EC 3.1.3.31, 3.1.3.8, 3.6.1.15, 3.6.1.28, 3.6.1.3, 3.6.1.39, 3.6.1.5, 3.6.1.6, 3.6.1.9, 3.6.3.44, 3.6.4.1, 3.6.4.12, 3.6.4.13, 3.6.4.2, 3.6.4.8, 3.6.4.9
   H(+) + H(+) + UDP + phosphate ⇌ UTP (3-) + H2O  (intracellular)

53. Uridine 5'-monophosphate phosphohydrolase (MNXR3875_i), EC 3.1.3.1, 3.1.3.2, 3.1.3.25, 3.1.3.31, 3.1.3.5, 3.1.4.16
   H2O + UMP(2-) ⇌ uridine + phosphate  (intracellular)
   Genes: CHY_0957

54. ATP:uridine 5'-phosphotransferase (MNXR5306_i), EC 2.7.1.48
   H(+) + ADP + UMP(2-) ⇌ uridine + ATP  (intracellular)

55. GTP:uridine 5'-phosphotransferase (MNXR56043_i), EC 2.7.1.48
   H(+) + uridine + GTP ⇌ H(+) + GDP(2-) + UMP(2-)  (intracellular)

56. GTP:cytidine 5'-phosphotransferase (MNXR55181_i), EC 2.7.1.-, 2.7.1.48
   H(+) + cytidine + GTP ⇌ H(+) + GDP(2-) + CMP  (intracellular)

57. UDP phosphohydrolase (MNXR55754_i), EC 3.1.3.31, 3.6.1.15, 3.6.1.22, 3.6.1.42, 3.6.1.5, 3.6.1.6, 3.6.1.9, 3.6.4.9
   UDP + H2O ⇌ H(+) + UMP(2-) + phosphate  (intracellular)

58. (S)-dihydroorotate:fumarate oxidoreductase (MNXR9364_i), EC 1.3.98.1
   orotate + succinate(2-) ⇌ (S)-dihydroorotate + fumarate(2-)  (intracellular)
   Genes: CHY_1497 or MetaCyc_GJCN_1496_MONOMER

59. (S)-dihydroorotate amidohydrolase (MNXR1576_i), EC 3.5.2.3
   H2O + (S)-dihydroorotate ⇌ H(+) + N-carbamoyl-L-aspartate(2-)  (intracellular)
   Genes: CHY_1501 or MetaCyc_GJCN_1500_MONOMER

60. (S)-dihydroorotate:quinone oxidoreductase (MNXR59294_i), EC 1.3.5.2
   orotate + a quinol ⇌ a quinone + (S)-dihydroorotate  (intracellular)
   Genes: CHY_1497

61. (S)-dihydroorotate:NAD+ oxidoreductase (MNXR5700_i), EC 1.3.1.14, 1.3.3.2, 1.3.99.11
   H(+) + NADH(2-) + orotate ⇌ (S)-dihydroorotate + NAD(+)  (intracellular)
   Genes: CHY_1497 or MetaCyc_GJCN_1496_MONOMER or MetaCyc_GJCN_1497_MONOMER

62. Cytidine-5'-monophosphate phosphohydrolase (MNXR3877_i), EC 3.1.3.1, 3.1.3.2, 3.1.3.5
   H2O + CMP ⇌ cytidine + phosphate  (intracellular)
   Genes: CHY_0957

63. ATP:cytidine 5'-phosphotransferase (MNXR1376_i), EC 2.7.1.-, 2.7.1.48, 2.7.1.76
   H(+) + CMP + ADP ⇌ ATP + cytidine  (intracellular)

64. ATP:pseudouridine 5'-phosphotransferase (MNXR8046_i), EC 2.7.1.83
   H(+) + pseudouridine 5'-phosphate(2-) + ADP ⇌ ATP + pseudouridine  (intracellular)
   Genes: CHY_0076

65. 2',3'-Cyclic UMP 3'-nucleotidohydrolase (MNXR34_i), EC 3.1.4.16
   H2O + 2',3'-cyclic UMP ⇌ H(+) + 3'-UMP  (intracellular)
   Genes: CHY_2488

66. 2',3'-Cyclic CMP 3'-nucleotidohydrolase (MNXR35_i), EC 3.1.4.16
   H2O + 2',3'-cyclic CMP ⇌ H(+) + 3'-CMP  (intracellular)
   Genes: CHY_2488

67. ATP:CDP phosphotransferase (MNXR55760_i), EC 2.7.4.3, 2.7.4.6
   H(+) + CDP + ATP ⇌ CTP(3-) + ADP  (intracellular)
   Genes: CHY_0215 or MetaCyc_GJCN_216_MONOMER

68. CTP phosphohydrolase (MNXR55788_i), EC 3.1.3.2, 3.1.3.8, 3.1.4.16, 3.1.4.37, 3.6.1.15, 3.6.1.28, 3.6.1.3, 3.6.1.5, 3.6.1.6, 3.6.1.9, 3.6.3.44, 3.6.4.1, 3.6.4.12, 3.6.4.13, 3.6.4.2, 3.6.4.8, 3.6.4.9
   H2O + CTP(3-) ⇌ H(+) + CDP + phosphate  (intracellular)

69. ATP:CMP phosphotransferase (MNXR55182_i), EC 2.7.4.14, 2.7.4.25, 2.7.4.3
   CDP + ADP ⇌ ATP + CMP  (intracellular)
   Genes: CHY_1927 or MetaCyc_GJCN_1926_MONOMER

70. CDP phosphohydrolase (MNXR59079_i), EC 3.1.3.2, 3.1.3.31, 3.1.4.16, 3.1.4.37, 3.6.1.15, 3.6.1.5, 3.6.1.6, 3.6.1.9, 3.6.4.9
   H2O + CDP ⇌ H(+) + CMP + phosphate  (intracellular)